Peptidoglycan biosynthesis in Chlamydia trachomatis L2c
Subsystem of 887712.6 (emmamglass/PATHGENN), a genome-scale metabolic model of Chlamydia trachomatis L2c. It holds 6 reactions and 7 genes.
The model file names no subsystems; reactions are grouped by the subsystem or pathway that their identifiers have in BiGG, VMH, KEGG or MetaCyc, so a group may be only a fragment of its pathway.
Identifiers like net:Neut_0908 are KEGG genes, often of other species, which seem to stand in for this genome's matching genes.

1. Udp-N-Acetylmuramoyl-L-Alanyl-D-Glutamyl-L-Lysine:Alanyl-D-Alanine Ligase (Adp-Forming) (rxn03140_c), EC 6.3.2.10
   UDP-N-acetylmuramoyl-L-alanyl-D-glutamyl-L-lysine + ATP + Ala-Ala ⇌ UDP-N-acetylmuramoyl-L-alanyl-D-glutamyl-L-lysyl-D-alanyl-D-alanine + ADP + Phosphate + H+  (cytosol)
   Genes: net:Neut_0908 or ctrp:L11322_00805

2. [Poly-N-Acetyl-D-Glucosaminyl-(1->4)-(N-Acetyl-D-Muramoylpentapeptide)]-Diphosphoundecaprenol:[N-Acetyl-D-Glucosaminyl-(1->4)-N-Acetyl-D-Muramoylpentapeptide]-Diphosphoundecaprenol Polysaccharidetransferase (rxn06718_c), EC 2.4.1.129
   Bactoprenyl diphosphate → Undecaprenyl-diphospho-N-acetylmuramoyl--N-acetylglucosamine-L-ala-D-glu-meso-2-6-diaminopimeloyl-D-ala-D-ala  (cytosol)
   Genes: dae:Dtox_2305 or cpy:Cphy_1337 or cmiu:B1H56_07985

3. Udp-N-Acetyl-D-Glucosamine:Undecaprenyl-Diphospho-N-Acetylmuramoyl-L-Alanyl-Gamma-D-Glutamyl-Meso-2,6-Diaminopimeloyl-D-Alanyl-D-Alanine 4-Beta-N-Acetylglucosaminlytransferase (rxn03408_c), EC 2.4.1.227
   Undecaprenyl-diphospho-N-acetylmuramoyl-L-alanyl-D-glutamyl-meso-2-6-diaminopimeloyl-D-alanyl-D-alanine + UDP-N-acetylglucosamine ⇌ Undecaprenyl-diphospho-N-acetylmuramoyl--N-acetylglucosamine-L-ala-D-glu-meso-2-6-diaminopimeloyl-D-ala-D-ala + UDP  (cytosol)
   Genes: cto:CTL2C_84

4. Udpmurac(Oyl-L-Ala-D-Gamma-Glu-L-Lys-D-Ala-D-Ala):Undecaprenyl-Phosphate Phospho-N-Acetylmuramoyl-Pentapeptide-Transferase (rxn03903_c), EC 2.7.8.13
   Undecaprenylphosphate + UDPMurAc(oyl-L-Ala-D-gamma-Glu-L-Lys-D-Ala-D-Ala) ⇌ MurAc(oyl-L-Ala-D-gamma-Glu-L-Lys-D-Ala-D-Ala)-diphospho- undecaprenol + UMP  (cytosol)
   Genes: ctr:CT_757

5. Udp-N-Acetylmuramoyl-L-Alanyl-Gamma-D-Glutamyl-Meso-2,6-Diaminopimeloyl-D-Alanyl-D-Alanine:Undecaprenyl-Phosphate Phospho-N-Acetylmuramoyl-Pentapeptide-Transferase (rxn03904_c), EC 2.7.8.13
   Undecaprenylphosphate + UDP-N-acetylmuramoyl-L-alanyl-D-glutamyl-6-carboxy-L-lysyl-D-alanyl- D-alanine ⇌ UMP + Undecaprenyl-diphospho-N-acetylmuramoyl-L-alanyl-D-glutamyl-meso-2-6-diaminopimeloyl-D-alanyl-D-alanine  (cytosol)
   Genes: ctr:CT_757

6. Udp-N-Acetyl-D-Glucosamine:N-Acetyl-Alpha-D-Muramyl(Oyl-L-Ala-Gamma-D-Glu-L-Lys-D-Ala-D-Ala)-Diphosphoundecaprenol 4-Beta-N-Acetylglucosaminlytransferase (rxn03933_c), EC 2.4.1.227
   MurAc(oyl-L-Ala-D-gamma-Glu-L-Lys-D-Ala-D-Ala)-diphospho- undecaprenol + UDP-N-acetylglucosamine ⇌ Undecaprenyl-diphospho-N-acetylmuramoyl-(N-acetylglucosamine)-L-alanyl-gamma-D-glutamyl-L-lysyl-D-alanyl-D-alanine + UDP  (cytosol)
   Genes: cto:CTL2C_84